Glycine and Serine Metabolism in an organism or community that the file does not name
Subsystem of SRR9205940.asm1 (Gibbons-Lab/2021_microbiome_course_data), a genome-scale metabolic model of an organism or community that the file does not name. It holds 14 reactions and 16 genes.
The model file names no subsystems; reactions are grouped by the subsystem or pathway that their identifiers have in BiGG, VMH, KEGG or MetaCyc, so a group may be only a fragment of its pathway.

reaction | equation | compartment | EC | gene rule | PMID
(S)-alpha-hydroxyglutarate dehydrogenase | (S)-2-Hydroxyglutarate + NAD+ <=> 2-Oxoglutarate + H+ + NADH | cytosol | 1.1.1.272, 1.1.1.399 | k141_83_101 | -
D-serine dehydrogenase | NADP+ + D-Serine <=> 2-Aminomalonate semialdehyde + H+ + NADPH | cytosol | - | k141_5_10 | -
L-serine dehydrogenase | NADP+ + L-Serine <=> 2-Aminomalonate semialdehyde + H+ + NADPH | cytosol | 1.1.1.276 | k141_5_10 | -
Glycerate kinase | ATP + (R)-Glycerate => D-Glycerate 2-phosphate + ADP + H+ | cytosol | 2.7.1.165, 2.7.1.31 | k141_76_141 | -
Homoserine dehydrogenase  NADH   irreversible | L-Aspartate 4-semialdehyde + H+ + NADH => L-Homoserine + NAD+ | cytosol | 1.1.1.3 | k141_30_39 | -
Phosphoglycerate dehydrogenase | 3-Phospho-D-glycerate + NAD+ => 3-Phosphohydroxypyruvate + H+ + NADH | cytosol | 1.1.1.95 | k141_40_186 or k141_45_64 or k141_52_42 or k141_83_101 | -
Phosphoserine transaminase | 3-Phosphohydroxypyruvate + L-Glutamate => 2-Oxoglutarate + O-Phospho-L-serine | cytosol | 2.6.1.52 | k141_40_187 | -
Phosphoserine phosphatase (L-serine) | H2O + O-Phospho-L-serine => Phosphate + L-Serine | cytosol | 3.1.3.3 | k141_67_2 | -
Glycine hydroxymethyltransferase, reversible | L-Serine + 5,6,7,8-Tetrahydrofolate <=> Glycine + H2O + 5,10-Methylenetetrahydrofolate | cytosol | 2.1.2.1 | k141_40_143 | -
Glycine C-acetyltransferase | Acetyl-CoA + Glycine <=> L-2-Amino-3-oxobutanoate + CoA | cytosol | 2.3.1.29, 2.3.1.37 | k141_59_85 | -
L-serine deaminase | L-Serine => Ammonium + Pyruvate | cytosol | 4.3.1.15, 4.3.1.17, 4.3.1.19 | k141_38_19 or k141_77_15 | -
Phospho-L-serine phosphatase (periplasmic) | H2O + O-Phospho-L-serine => Phosphate + L-Serine | periplasm | 3.1.3.3 | k141_35_73 | -
D-serine deaminase | D-Serine => Ammonium + Pyruvate | cytosol | 4.3.1.18 | k141_77_15 | -
L-threonine dehydrogenase | NAD+ + L-Threonine => L-2-Amino-3-oxobutanoate + H+ + NADH | cytosol | 1.1.1.103 | k141_59_84 or k141_83_142 | -

Genes: k141_83_101, k141_5_10, k141_40_143, k141_59_85, k141_76_141, k141_30_39, k141_40_186, k141_45_64, k141_52_42, k141_40_187, k141_67_2, k141_35_73, k141_77_15, k141_38_19, k141_59_84, k141_83_142